# Cardiolipin Biosynthesis CL(8:0/11:0/16:0/i-19:0) (SMP0304624)

Organism: Mus musculus
Category: Metabolite Pathway / Metabolic

## Description
Cardiolipin (CL) is an important component of the inner mitochondrial membrane where it constitutes about 20% of the total lipid composition. It is essential for the optimal function of numerous enzymes that are involved in mitochondrial energy metabolism (Wikipedia). Cardiolipin biosynthesis occurs mainly in the mitochondria, but there also exists an alternative synthesis route for CDP-diacylglycerol that takes place in the endoplasmic reticulum. This second route may supplement this pathway. All membrane-localized enzymes are coloured dark green in the image. First, dihydroxyacetone phosphate (or glycerone phosphate) from glycolysis is used by the cytosolic enzyme glycerol-3-phosphate dehydrogenase [NAD(+)] to synthesize sn-glycerol 3-phosphate. Second, the mitochondrial outer membrane enzyme glycerol-3-phosphate acyltransferase esterifies an acyl-group to the sn-1 position of sn-glycerol 3-phosphate to form 1-acyl-sn-glycerol 3-phosphate (lysophosphatidic acid or LPA). Third, the enzyme 1-acyl-sn-glycerol-3-phosphate acyltransferase converts LPA into phosphatidic acid (PA or 1,2-diacyl-sn-glycerol 3-phosphate) by esterifying an acyl-group to the sn-2 position of the glycerol backbone. PA is then transferred to the inner mitochondrial membrane to continue cardiolipin synthesis. Fourth, magnesium-dependent phosphatidate cytidylyltransferase catalyzes the conversion of PA into CDP-diacylglycerol. Fifth, CDP-diacylglycerol--glycerol-3-phosphate 3-phosphatidyltransferase synthesizes phosphatidylglycerophosphate (PGP). Sixth, phosphatidylglycerophosphatase and protein-tyrosine phosphatase dephosphorylates PGP to form phosphatidylglycerol (PG). Last, cardiolipin synthase catalyzes the synthesis of cardiolipin by transferring a phosphatidyl group from a second CDP-diacylglycerol to PG. It requires a divalent metal cation cofactor.

## References
PMID 3027100, PMID 3755721, PMID 3015943, PMID 1721057, PMID 16682971, PMID 16141072